One subsystem of KBase model GCF_001314995.1, a genome-scale metabolic model of Bacteroides ovatus: 21 reactions and 23 genes.
The model file names no subsystems; reactions are grouped by the subsystem or pathway that their identifiers have in BiGG, VMH, KEGG or MetaCyc, so a group may be only a fragment of its pathway.

reaction | equation | compartment | EC | gene rule | PMID
ATP:L-aspartate 4-phosphotransferase | ATP + L-Aspartate <-> ADP + 4-Phospho-L-aspartate | cytosol | 2.7.2.4 | Bovatus_RS12795 and Bovatus_RS06890 and thrA [Bovatus_RS11585] | -
L-Aspartate-4-semialdehyde:NADP+ oxidoreductase (phosphorylating) | NADPH + H+ + 4-Phospho-L-aspartate -> NADP + Phosphate + L-Aspartate4-semialdehyde | cytosol | 1.2.1.11 | Bovatus_RS18350 | -
L-Homoserine:NAD+ oxidoreductase | NAD + L-Homoserine <-> NADH + H+ + L-Aspartate4-semialdehyde | cytosol | 1.1.1.3 | thrA [Bovatus_RS11585] | -
L-Homoserine:NADP+ oxidoreductase | NADP + L-Homoserine <-> NADPH + H+ + L-Aspartate4-semialdehyde | cytosol | 1.1.1.3 | thrA [Bovatus_RS11585] | -
ATP:(R)-glycerate 3-phosphotransferase | ATP + Glycerate <-> ADP + H+ + 3-Phosphoglycerate | cytosol | 2.7.1.31 | Bovatus_RS13995 and Bovatus_RS15260 | -
3-Phospho-D-glycerate:NAD+ 2-oxidoreductase | NAD + 3-Phosphoglycerate <-> NADH + H+ + 3-Phosphonooxypyruvate | cytosol | 1.1.1.95 | Bovatus_RS02230 and Bovatus_RS02500 | -
3-Phosphoserine:2-oxoglutarate aminotransferase | 2-Oxoglutarate + phosphoserine <-> L-Glutamate + 3-Phosphonooxypyruvate | cytosol | 2.6.1.52 | serC [Bovatus_RS02495] | -
D-Glycerate:NADP+ 2-oxidoreductase | NADP + Glycerate <-> NADPH + H+ + Hydroxypyruvate | cytosol | 1.1.1.79, 1.1.1.81 | Bovatus_RS16585 | -
D-Glycerate:NAD+ 2-oxidoreductase | NAD + Glycerate <-> NADH + H+ + Hydroxypyruvate | cytosol | 1.1.1.26, 1.1.1.29, 1.1.1.81 | Bovatus_RS16585 | -
O-phospho-L-serine phosphohydrolase | H2O + phosphoserine -> Phosphate + L-Serine | cytosol | 3.1.3.3 | serB [Bovatus_RS03895] | -
L-serine ammonia-lyase | L-Serine -> NH3 + Pyruvate | cytosol | 4.2.1.13, 4.3.1.17, 4.3.1.19 | Bovatus_RS24105 | -
5,10-Methylenetetrahydrofolate:glycine hydroxymethyltransferase | H2O + Glycine + 5-10-Methylenetetrahydrofolate <-> L-Serine + Tetrahydrofolate | cytosol | 2.1.2.1 | glyA [Bovatus_RS04435] | -
L-serine hydro-lyase [adding 1-C-(indol-3-yl)glycerol 3-phosphate; L-tryptophan and glyceraldehyde-3-phosphate-forming] | L-Serine + Indoleglycerol phosphate -> H2O + L-Tryptophan + Glyceraldehyde3-phosphate | cytosol | 4.2.1.20 | trpA [Bovatus_RS05970] and trpB [Bovatus_RS05940] | -
S-aminomethyldihydrolipoylprotein:(6S)-tetrahydrofolate aminomethyltransferase (ammonia-forming) | Tetrahydrofolate + S-Aminomethyldihydrolipoylprotein -> NH3 + 5-10-Methylenetetrahydrofolate + Dihydrolipolprotein | cytosol | 2.1.2.10 | gcvH [Bovatus_RS12985] and gcvT [Bovatus_RS23395] | -
dihydrolipoylprotein:NAD+ oxidoreductase | NAD + Dihydrolipolprotein <-> NADH + H+ + Lipoylprotein | cytosol | 1.8.1.4 | lpdA [Bovatus_RS15910] or (gcvP [Bovatus_RS02530] and gcvH [Bovatus_RS12985]) or gcvH [Bovatus_RS12985] | -
glycine:lipoylprotein oxidoreductase (decarboxylating and acceptor-aminomethylating) | Glycine + H+ + Lipoylprotein -> CO2 + S-Aminomethyldihydrolipoylprotein | cytosol | 1.4.4.2 | gcvP [Bovatus_RS02530] | -
O-phospho-L-homoserine phosphate-lyase (adding water;L-threonine-forming) | H2O + O-Phospho-L-homoserine -> Phosphate + L-Threonine | cytosol | 4.2.3.1, 4.2.99.2 | thrC [Bovatus_RS11575] | -
L-Threonine:NAD+ oxidoreductase | NAD + L-Threonine <-> NADH + H+ + L-2-Amino-acetoacetate | cytosol | 1.1.1.103 | Bovatus_RS06860 | -
Acetyl-CoA:glycine C-acetyltransferase | Acetyl-CoA + Glycine <-> CoA + L-2-Amino-acetoacetate | cytosol | 2.3.1.29 | kbl [Bovatus_RS06865] | -
L-threonine acetaldehyde-lyase (glycine-forming) | L-Threonine <-> Glycine + Acetaldehyde | cytosol | 4.1.2.5 | Bovatus_RS09165 | -
Succinyl-CoA:glycine C-succinyl-transferase(decarboxylating) | Glycine + H+ + Succinyl-CoA -> CoA + CO2 + 5-Aminolevulinate | cytosol | 2.3.1.37 | - | -

Subsystem: Glycine, serine and threonine metabolism